One subsystem of GCF_000203855.3_ASM20385v3_genomic (zimmmermann-kogadeeva-group/GEMsembler), a genome-scale metabolic model of an organism or community that the file does not name: 15 reactions and 8 genes.

- Acetyl-CoA + L-Serine => CoA + O-Acetyl-L-serine in the cytosol. acetyl-CoA:L-serine O-acetyltransferase (EC 2.3.1.30), no gene assigned. KEGG R00586; MetaNetX MNXR104275.
- O-Acetyl-L-serine + H2S => Acetate + L-Cysteine in the cytosol. O3-acetyl-L-serine:hydrogen-sulfide 2-amino-2-carboxyethyltransferase (EC 2.5.1.47), encoded by NC_004567.2_231676_230774. KEGG R00897; MetaNetX MNXR97007.
- O-Acetyl-L-serine + H2S2O3 <=> H+ + Acetate + S-sulfocysteine in the cytosol. O3-Acetyl-L-serine acetate-lyase (adding hydrogen sulfide) (EC 2.5.1.47), encoded by NC_004567.2_231676_230774. KEGG R03132; MetaNetX MNXR95415.
- O-Acetyl-L-serine + Selenide <=> H+ + Acetate + L-Selenocysteine in the cytosol. cysteine synthase (Selenide) (EC 2.5.1.47), encoded by NC_004567.2_231676_230774. KEGG R03601; MetaNetX MNXR95414.
- H2O + L-Cysteine => H+ + Pyruvate + NH3 + H2S in the cytosol. L-Cysteine hydrogen-sulfide-lyase (deaminating; pyruvate-forming) (EC 4.4.1.13, 4.4.1.6, 4.4.1.8), encoded by NC_004567.2_2447053_2445860 or NC_004567.2_3133074_3131914 or NC_004567.2_230756_229623 or NC_004567.2_2568684_2567560 or NC_004567.2_2346458_2345367 or NC_004567.2_2264337_2263063. KEGG R00782; MetaNetX MNXR96994.
- H2O + L-Cystine <=> Pyruvate + NH3 + Thiocysteine in the cytosol. L-Cystine L-Cysteine-lyase (deaminating) (EC 4.4.1.13, 4.4.1.6, 4.4.1.8), encoded by NC_004567.2_2447053_2445860 or NC_004567.2_3133074_3131914 or NC_004567.2_230756_229623 or NC_004567.2_2568684_2567560 or NC_004567.2_2346458_2345367 or NC_004567.2_2264337_2263063. KEGG R02408; MetaNetX MNXR96943.
- O-Acetyl-L-serine + Selenide => H+ + Acetate + Selenocysteine in the cytosol. O3-Acetyl-L-serine acetate-lyase (adding hydrogen sulfide) (EC 2.5.1.47), encoded by NC_004567.2_231676_230774. KEGG R03601; MetaNetX MNXR95414.
- O-Acetyl-L-serine + H2S2O3 + trdrd => H+ + Acetate + L-Cysteine + Sulfite + trdox in the cytosol. O3-acetyl-L-serine:thiosulfate 2-amino-2-carboxyethyltransferase (reducing, L-cysteine-forming) (EC 2.5.1.49), encoded by NC_004567.2_2264337_2263063 or NC_004567.2_231676_230774. KEGG R04859; MetaNetX MNXR95636.
- H2O + Cystathionine => Pyruvate + NH3 + Homocysteine in the cytosol. Cystathionine L-homocysteine-lyase (deaminating) (EC 4.4.1.13, 4.4.1.6, 4.4.1.8), encoded by NC_004567.2_2447053_2445860 or NC_004567.2_3133074_3131914 or NC_004567.2_230756_229623 or NC_004567.2_2568684_2567560 or NC_004567.2_2346458_2345367 or NC_004567.2_2264337_2263063.
- Homocysteine + 5-Methyltetrahydropteroyltri-L-glutamate => L-Methionine + Tetrahydropteroyltri-L-glutamate in the cytosol. 5-Methyltetrahydropteroyltri-L-glutamate:L-homocysteine S-methyltransferase (EC 2.1.1.14), encoded by NC_004567.2_1260049_1257788. KEGG R04405; MetaNetX MNXR101555.
- 5-Methyltetrahydropteroyltri-L-glutamate + Selenohomocysteine <=> Tetrahydropteroyltri-L-glutamate + Selenomethionine in the cytosol. 5-methyltetrahydropteroyltri-L-glutamate:L-selenohomocysteine Se-methyltransferase (EC 2.1.1.14), encoded by NC_004567.2_1260049_1257788.
- H2O + Selenocystathionine => Pyruvate + NH3 + Selenohomocysteine in the cytosol. Selenocystathionine L-homocysteine-lyase (deaminating) (EC 4.4.1.13, 4.4.1.6, 4.4.1.8), encoded by NC_004567.2_2447053_2445860 or NC_004567.2_3133074_3131914 or NC_004567.2_230756_229623 or NC_004567.2_2568684_2567560 or NC_004567.2_2346458_2345367 or NC_004567.2_2264337_2263063. KEGG R04941; MetaNetX MNXR104316.
- H2O + H+ + S-Alkyl-L-cysteine => Pyruvate + NH3 + Alkyl thiol in the cytosol. S-Alkyl-L-cysteine alkylthiol-lyase (deaminating) (EC 4.4.1.13, 4.4.1.6, 4.4.1.8), encoded by NC_004567.2_2447053_2445860 or NC_004567.2_3133074_3131914 or NC_004567.2_230756_229623 or NC_004567.2_2568684_2567560 or NC_004567.2_2346458_2345367 or NC_004567.2_2264337_2263063. KEGG R02953; MetaNetX MNXR107849.
- H2O + H+ + S-Aryl-L-cysteine => Pyruvate + NH3 + RSH in the cytosol. RS-CH2-CH(NH3+)COO- thiol-lyase (deaminating) (EC 4.4.1.13, 4.4.1.6, 4.4.1.8), encoded by NC_004567.2_2447053_2445860 or NC_004567.2_3133074_3131914 or NC_004567.2_230756_229623 or NC_004567.2_2568684_2567560 or NC_004567.2_2346458_2345367 or NC_004567.2_2264337_2263063. KEGG R03528; MetaNetX MNXR108231.
- H2O + (2R)-2-azaniumyl-4-{[(2R)-2-azaniumyl-2-carboxylatoethyl]sulfanyl}butanoate => Pyruvate + NH3 + Homocysteine in the cytosol. L-cystathionine L-homocysteine-lyase (deaminating; pyruvate-forming) (EC 4.4.1.13, 4.4.1.6, 4.4.1.8), encoded by NC_004567.2_2447053_2445860 or NC_004567.2_3133074_3131914 or NC_004567.2_230756_229623 or NC_004567.2_2568684_2567560 or NC_004567.2_2346458_2345367 or NC_004567.2_2264337_2263063.

Genes: NC_004567.2_2447053_2445860, NC_004567.2_3133074_3131914, NC_004567.2_230756_229623, NC_004567.2_2568684_2567560, NC_004567.2_2346458_2345367, NC_004567.2_2264337_2263063, NC_004567.2_231676_230774, NC_004567.2_1260049_1257788

Subsystem: seleno-amino acid biosynthesis (plants)